Biosynthesis of unsaturated fatty acids - Pseudomonas sp. DTU12.3
KEGG pathway psdu01040
Organism: Pseudomonas sp. DTU12.3 (Prokaryotes > Bacteria > other Gammaproteobacteria > Pseudomonas)
Genes are placed on KEGG's reference pathway by orthology. The organism may not use every step.
Only part of this genome's gene assignments is listed here.
Class: Metabolism > Lipid metabolism

Reactions
- Palmitoyl-CoA => Hexadecanoic acid. Palmitoyl-CoA + H2O <=> CoA + Hexadecanoic acid (R01274, EC 3.1.2.20). Catalysed by acyl-CoA thioesterase II: tesB (C2E19_25800).
